# ABC transporters - Mycoplasmopsis bovis HB0801
KEGG pathway mbi02010
Organism: Mycoplasmopsis bovis HB0801 (Prokaryotes > Bacteria > Mycoplasmatota > Mycoplasmopsis)
Projected from a reference pathway through KEGG orthologs, so not all of it need apply to this organism.
Class: Environmental Information Processing > Membrane transport

The ATP-binding cassette (ABC) transporters form one of the largest known protein families, and are widespread in bacteria, archaea, and eukaryotes. They couple ATP hydrolysis to active transport of a wide variety of substrates such as ions, sugars, lipids, sterols, peptides, proteins, and drugs. The structure of a prokaryotic ABC transporter usually consists of three components; typically two integral membrane proteins each having six transmembrane segments, two peripheral proteins that bind and hydrolyze ATP, and a periplasmic (or lipoprotein) substrate-binding protein. Many of the genes for the three components form operons as in fact observed in many bacterial and archaeal genomes. On the other hand, in a typical eukaryotic ABC transporter, the membrane spanning protein and the ATP-binding protein are fused, forming a multi-domain protein with the membrane-spanning domain (MSD) and the nucleotide-binding domain (NBD).

Interactions and regulation (reference wiring, genes placed by orthology)
* Key: -> activation, -| inhibition, => induced expression, =| repressed expression, --- binding, -+- dissociation, ..> indirect effect, -/- lost interaction, ... state change.
* Orthophosphoric monoester is linked to the complex of phnC + phnE + phnD (relation type not given)
* Spermidine/Putrescine is linked to the complex of potA + potB + potC + potD (relation type not given)
* Maltose/Maltodextrin is linked to Mbov_0581 [msmX]/Mbov_0742 [msmX]/Mbov_0853 [msmX] (relation type not given)
* Galactose oligosaccharide/Cyclomaltodextrin/Maltodextrin is linked to Mbov_0581 [msmX]/Mbov_0742 [msmX]/Mbov_0853 [msmX] (relation type not given)
* Melibiose/Raffinose/Isomaltotriose is linked to Mbov_0581 [msmX]/Mbov_0742 [msmX]/Mbov_0853 [msmX] (relation type not given)
* Mannitol/D-Sorbitol is linked to Mbov_0581 [msmX]/Mbov_0742 [msmX]/Mbov_0853 [msmX] (relation type not given)
* Sucrose/Maltose/alpha,alpha-Trehalose is linked to Mbov_0581 [msmX]/Mbov_0742 [msmX]/Mbov_0853 [msmX] (relation type not given)
* Oligopeptide is linked to the complex of oppF + oppD + oppC + oppB + oppA (relation type not given)
* Cellobiose is linked to Mbov_0581 [msmX]/Mbov_0742 [msmX]/Mbov_0853 [msmX] (relation type not given)
* alpha-1,5-L-Arabinobiose/alpha-1,5-L-Arabinotriose/alpha-1,5-L-Arabinotetraose is linked to Mbov_0581 [msmX]/Mbov_0742 [msmX]/Mbov_0853 [msmX] (relation type not given)
* Chitobiose is linked to Mbov_0581 [msmX]/Mbov_0742 [msmX]/Mbov_0853 [msmX] (relation type not given)
* D-Glucose/D-Mannose is linked to Mbov_0581 [msmX]/Mbov_0742 [msmX]/Mbov_0853 [msmX] (relation type not given)
* Adenosine/Inosine/Uridine is linked to the complex of Mbov_0016 [bmpA]/Mbov_0174 [bmpA] + Mbov_0020 [nupC] + Mbov_0018 [nupA] + Mbov_0019 [nupB] (relation type not given)
* Biotin is linked to the complex of Mbov_0593 [ecfT] + Mbov_0595 [ecfA1] + Mbov_0594 [ecfA2] (relation type not given)

Genes
* potD (Mbov_0137): Spermidine/putrescine-binding periplasmic protein [K11069]
* potC (Mbov_0136): spermidine/putrescine ABC transporter permease [K11070]
* potB (Mbov_0135): spermidine/putrescine ABC transporter permease [K11071]
* potA (Mbov_0134): spermidine/putrescine ABC transporter ATP-binding protein [K11072; EC 7.6.2.11]
* Mbov_0581: multiple sugar ABC transporter ATP-binding protein [K10112; EC 7.5.2.-]
* Mbov_0742: glycerol ABC transporter ATP binding component [K10112; EC 7.5.2.-]
* Mbov_0853: glycerol ABC transporter ATP bindingcomponent [K10112; EC 7.5.2.-]
* Mbov_0016: P48-like surface lipoprotein [K07335]
* Mbov_0174: P48-like surface lipoprotein [K07335]
* Mbov_0019: sugar ABC transporter permease [K23535]
* Mbov_0020: sugar ABC transporter permease [K23536]
* Mbov_0018: simple sugar ABC transporter ATP-binding protein.P59-like protein [K23537]
* phnD (Mbov_0306): phosphonate ABC transporter substrate-binding protein [K02044]
* phnE (Mbov_0308): phosphonate ABC transporter permease protein [K02042]
* phnC (Mbov_0307): phosphonate ABC transporter substrate-binding protein [K02041; EC 7.3.2.2]
* oppA (Mbov_0037): oligopeptide ABC transporter substrate-binding protein [K15580]
* oppB (Mbov_0036): oligopeptide ABC transporter permease protein [K15581]
* oppB (Mbov_0112): oligopeptide ABC transporter permease protein [K15581]
* oppB (Mbov_0544): oligopeptide ABC transporter permease protein [K15581]
* oppC (Mbov_0035): oligopeptide ABC transporter permease protein [K15582]
* oppC (Mbov_0113): oligopeptide ABC transporter permease protein [K15582]
* oppC (Mbov_0545): oligopeptide ABC transporter permease component [K15582]
* oppD (Mbov_0034): oligopeptide ABC transporter ATP-binding protein [K15583]
* oppD (Mbov_0114): oligopeptide ABC transporter ATP-binding protein [K15583]
* oppF (Mbov_0033): oligopeptide ABC transporter ATP-binding protein [K10823]
* oppF (Mbov_0115): oligopeptide ABC transporter ATP-binding protein [K10823]
* Mbov_0593: cobalt/nickel ABC transporter permease protein [K16785]
* Mbov_0595: cobalt/nickel ABC transporter ATP-binding protein [K16786; EC 7.-.-.-]
* Mbov_0594: cobalt/nickel ABC transporter ATP-binding protein [K16787; EC 7.-.-.-]
* Mbov_0490: ATP-binding cassette subfamily B [K18887]
* Mbov_0688: ATP-binding cassette subfamily B [K18887]
* Mbov_0491: ATP-binding cassette subfamily B [K18888]
* Mbov_0687: ATP-binding cassette subfamily B [K18888]
